Glutathione metabolism in Methylocystis bryophila
Subsystem of mbry_add_from_modelseed_4.xml_model (xinlia/BuildGEM), a genome-scale metabolic model of Methylocystis bryophila. It holds 9 reactions.
The model file names no subsystems; reactions are grouped by the subsystem or pathway that their identifiers have in BiGG, VMH, KEGG or MetaCyc, so a group may be only a fragment of its pathway.

1. L-cysteinylglycine dipeptidase, EC 3.4.11.1, 3.4.11.2, 3.4.13.18, 3.4.11.23, 3.4.13.-
   Cys-Gly + H2O => Glycine + L-Cysteine  (cytosol)

2. gamma-L-Glutamyl-L-cysteine:glycine ligase (ADP-forming), EC 6.3.2.3
   gamma-Glutamylcysteine + ATP + Glycine => ADP + Phosphate + GSH + H+  (cytosol)

3. RX:glutathione R-transferase, EC 2.5.1.18
   RX + GSH => HX + R-S-Glutathione  (cytosol)

4. Glutathione:hydrogen-peroxide oxidoreductase, EC 1.11.1.9
   2 GSH + H2O2 => Oxidized glutathione + 2 H2O  (cytosol)

5. glutathione:NADP+ oxidoreductase, EC 1.6.4.2, 1.8.1.7
   NADP + 2 GSH => NADPH + H+ + Oxidized glutathione  (cytosol)

6. L-Glutamate:L-cysteine gamma-ligase (ADP-forming), EC 6.3.2.2
   ATP + L-Glutamate + L-Cysteine => ADP + Phosphate + H+ + gamma-Glutamylcysteine  (cytosol)

7. Isocitrate:NADP+ oxidoreductase (decarboxylating), EC 1.1.1.42
   NADP + Isocitrate => NADPH + CO2 + 2-Oxoglutarate  (cytosol)

8. 5-oxo-L-proline amidohydrolase (ATP-hydrolysing), EC 3.5.2.9
   5-Oxoproline + 2 H2O + ATP => ADP + Phosphate + L-Glutamate + H+  (cytosol)

9. rxn12003, EC 3.4.11.5, 3.4.11.1, 3.4.11.2, 3.4.11.23, 3.4.13.-
   R-S-Cysteinylglycine + H2O => R-S-Alanine + Glycine  (cytosol)